One subsystem of Generated by homology with MetaCyc database (JunGeng/Microbiota-D3), a genome-scale metabolic model of Bacteroides xylanisolvens: 4 reactions and 4 genes.

1. phosphoribosylaminemdashglycine ligase;phosphoribosylglycinamidine synthetase;phosphoribosylglycinamide ligase, EC 6.3.4.13
   5-phospho-beta-D-ribosylamine + ATP + glycine -> N1-(5-phospho-beta-D-ribosyl)glycinamide + ADP + H+ + phosphate  (system)
   Genes: WP_049701516.1

2. phosphoribosylglycinamide formyltransferase, EC 2.1.2.2
   N1-(5-phospho-beta-D-ribosyl)glycinamide + FORMYL-THF-GLU-N <-> N2-formyl-N1-(5-phospho-beta-D-ribosyl)glycinamide + H+ + H4PteGlun  (system)
   Genes: WP_055235781.1

3. phosphoribosylformylglycinamidine synthase;phosphoribosylformylglycinamide synthetase;phosphoribosylformylglycinamidine synthetase, EC 6.3.5.3
   N2-formyl-N1-(5-phospho-beta-D-ribosyl)glycinamide + ATP + L-glutamine + H2O -> 2-(formamido)-N1-(5-phospho-beta-D-ribosyl)acetamidine + ADP + L-glutamate + H+ + phosphate  (system)
   Genes: WP_118418171.1

4. amidophosphoribosyltransferase;phosphoribosylpyrophosphate amidotransferase, EC 2.4.2.14
   5-phospho-beta-D-ribosylamine + L-glutamate + diphosphate <-> L-glutamine + 5-phospho-alpha-D-ribose 1-diphosphate + H2O  (system)
   Genes: INE92_RS01090

Subsystem: 5-aminoimidazole ribonucleotide biosynthesis I